One subsystem of SRR9220459.asm1 (Gibbons-Lab/2021_microbiome_course_data), a genome-scale metabolic model of an organism or community that the file does not name: 4 reactions and 2 genes.
The model file names no subsystems; reactions are grouped by the subsystem or pathway that their identifiers have in BiGG, VMH, KEGG or MetaCyc, so a group may be only a fragment of its pathway.

1. Alpha-glucuronidase, de-branching xylan
   H2O + Xylan (4 backbone units, 1 glcur side chain) <-> D-Glucuronate + Xylotetraose  (cytosol)

2. Exo-xylosidase
   3 H2O + Xylotetraose <-> 4 D-Xylose  (cytosol)
   Genes: k141_125_6 or k141_241_25

3. Exo-xylosidase
   2 H2O + Xylotriose <-> 3 D-Xylose  (cytosol)
   Genes: k141_125_6 or k141_241_25

4. Exo-xylosidase
   H2O + Xylobiose <-> 2 D-Xylose  (cytosol)
   Genes: k141_125_6 or k141_241_25

Subsystem: Xylan Metabolism